One carbon pool by folate - Escherichia coli O6:K2:H1 CFT073 (UPEC)
KEGG pathway ecc00670
Organism: Escherichia coli O6:K2:H1 CFT073 (UPEC) (Prokaryotes > Bacteria > Enterobacteria > Escherichia)
Projected from a reference pathway through KEGG orthologs, so not all of it need apply to this organism.
Class: Metabolism > Metabolism of cofactors and vitamins

Betaine biosynthesis, choline => betaine (module M00555, complete in this genome):
1) Choline => Betaine aldehyde. Choline + Acceptor <=> Betaine aldehyde + Reduced acceptor (R01025, EC 1.1.99.1). Catalysed by choline dehydrogenase: betA (c0431).
2) Betaine aldehyde => Betaine. Betaine aldehyde + NAD+ + H2O <=> Betaine + NADH + 2 H+ (R02565, EC 1.2.1.8). Catalysed by betaine-aldehyde dehydrogenase: betB (c0432). Alternatively: Betaine aldehyde + NADP+ + H2O <=> Betaine + NADPH + 2 H+ (R02566, EC 1.2.1.8). Catalysed by betaine-aldehyde dehydrogenase: betB.

C1-unit interconversion, prokaryotes (module M00140, partly present):
1) Tetrahydrofolate <=> 5,10-Methylenetetrahydrofolate. 5,10-Methylenetetrahydrofolate + Glycine + H2O <=> Tetrahydrofolate + L-Serine (R00945, EC 2.1.2.1). Catalysed by glycine hydroxymethyltransferase: glyA (c3073).
2) 5,10-Methylenetetrahydrofolate <=> 5,10-Methenyltetrahydrofolate. 5,10-Methylenetetrahydrofolate + NADP+ <=> 5,10-Methenyltetrahydrofolate + NADPH (R01220, EC 1.5.1.5). Catalysed by methylenetetrahydrofolate dehydrogenase (NADP+) / methenyltetrahydrofolate cyclohydrolase: folD (c0645).
3) 5,10-Methenyltetrahydrofolate <=> 10-Formyltetrahydrofolate. 5,10-Methenyltetrahydrofolate + H2O <=> 10-Formyltetrahydrofolate + H+ (R01655, EC 3.5.4.9). Catalysed by methylenetetrahydrofolate dehydrogenase (NADP+) / methenyltetrahydrofolate cyclohydrolase: folD.
4) 10-Formyltetrahydrofolate <=> Tetrahydrofolate. Reaction R00943. No gene is listed for this step.

Further reactions:
* L-Methionine => S-Adenosyl-L-methionine. Orthophosphate + Diphosphate + S-Adenosyl-L-methionine <=> ATP + L-Methionine + H2O (R00177, EC 2.5.1.6). Catalysed by S-adenosylmethionine synthetase: metK (c3528), c4547.
* 5-Methyltetrahydrofolate <=> Tetrahydrofolate. 5-Methyltetrahydrofolate + L-Homocysteine <=> Tetrahydrofolate + L-Methionine (R00946, EC 2.1.1.13). Catalysed by 5-methyltetrahydrofolate--homocysteine methyltransferase: metH (c4976).
* Tetrahydrofolate <=> 5,10-Methylenetetrahydrofolate. [Protein]-S8-aminomethyldihydrolipoyllysine + Tetrahydrofolate <=> Dihydrolipoylprotein + 5,10-Methylenetetrahydrofolate + Ammonia (R04125, EC 2.1.2.10). Catalysed by glycine cleavage system T protein (aminomethyltransferase): gcvT (c3485).
* 5,10-Methylenetetrahydrofolate <=> Dihydrofolate. dUMP + 5,10-Methylenetetrahydrofolate <=> Dihydrofolate + dTMP (R02101, EC 2.1.1.45). Catalysed by thymidylate synthase: thyA (c3422).
* Dihydrofolate <=> Tetrahydrofolate. Tetrahydrofolate + NAD+ <=> Dihydrofolate + NADH + H+ (R00936, EC 1.5.1.3). Catalysed by dihydrofolate reductase: folA (c0058); dihydromonapterin reductase / dihydrofolate reductase: ydgB (c1998).
* Dihydrofolate <=> Tetrahydrofolate. Tetrahydrofolate + NADP+ <=> Dihydrofolate + NADPH + H+ (R00939, EC 1.5.1.3). Catalysed by dihydrofolate reductase: folA; dihydromonapterin reductase / dihydrofolate reductase: ydgB.
* 5,10-Methylenetetrahydrofolate => 5-Methyltetrahydrofolate. 5-Methyltetrahydrofolate + NAD+ <=> 5,10-Methylenetetrahydrofolate + NADH + H+ (R07168, EC 1.5.1.54). Catalysed by methylenetetrahydrofolate reductase (NADH): metF (c4899).
* 5,10-Methenyltetrahydrofolate => Folinic acid. Folinic acid <=> 5,10-Methenyltetrahydrofolate + H2O (R02300, EC 2.1.2.10). Catalysed by glycine cleavage system T protein (aminomethyltransferase): gcvT.
* Folinic acid => 5,10-Methenyltetrahydrofolate. ATP + Folinic acid + H+ <=> ADP + Orthophosphate + 5,10-Methenyltetrahydrofolate (R02301, EC 6.3.3.2). Catalysed by 5-formyltetrahydrofolate cyclo-ligase: ygfA (c3493).
* 5,10-Methenyltetrahydrofolate => Tetrahydrofolate. 5'-Phosphoribosylglycinamide + 5,10-Methenyltetrahydrofolate + H2O <=> 5'-Phosphoribosyl-N-formylglycinamide + Tetrahydrofolate (R04326, EC 2.1.2.2). Catalysed by phosphoribosylglycinamide formyltransferase 1: purN (c3018).
* 10-Formyltetrahydrofolate => Tetrahydrofolate. 10-Formyltetrahydrofolate + H2O <=> Formate + Tetrahydrofolate (R00944, EC 3.5.1.10). Catalysed by formyltetrahydrofolate deformylase: purU (c1696).
* 10-Formyltetrahydrofolate <=> Tetrahydrofolate. 10-Formyltetrahydrofolate + 5'-Phosphoribosylglycinamide <=> Tetrahydrofolate + 5'-Phosphoribosyl-N-formylglycinamide (R04325, EC 2.1.2.2). Catalysed by phosphoribosylglycinamide formyltransferase 1: purN.
* 10-Formyltetrahydrofolate <=> Tetrahydrofolate. 10-Formyltetrahydrofolate + 1-(5'-Phosphoribosyl)-5-amino-4-imidazolecarboxamide <=> Tetrahydrofolate + 1-(5'-Phosphoribosyl)-5-formamido-4-imidazolecarboxamide (R04560, EC 2.1.2.3). Catalysed by phosphoribosylaminoimidazolecarboxamide formyltransferase / IMP cyclohydrolase: purH (c4964).
* Folate => Tetrahydrofolate. Tetrahydrofolate + 2 NAD+ <=> Folate + 2 NADH + 2 H+ (R00937, EC 1.5.1.3). Catalysed by dihydrofolate reductase: folA.
* Folate => Tetrahydrofolate. Tetrahydrofolate + 2 NADP+ <=> Folate + 2 NADPH + 2 H+ (R00940, EC 1.5.1.3). Catalysed by dihydrofolate reductase: folA.
* Folate <=> Dihydrofolate. Dihydrofolate + NAD+ <=> Folate + NADH + H+ (R02235, EC 1.5.1.3). Catalysed by dihydrofolate reductase: folA.
* Folate <=> Dihydrofolate. Dihydrofolate + NADP+ <=> Folate + NADPH + H+ (R02236, EC 1.5.1.3). Catalysed by dihydrofolate reductase: folA.

Other genes on the map:
* gcvP (c3483): Glycine dehydrogenase (decarboxylating) [K00281; EC 1.4.4.2]
* lpdA (c0145): Dihydrolipoamide dehydrogenase [K00382; EC 1.8.1.4]
* c5035: Putative 2-oxoglutarate dehydrogenase [K00382; EC 1.8.1.4]
* gcvH (c3484): Glycine cleavage system H protein [K02437]

Modules complete in this genome:
* Tetrahydrofolate biosynthesis, GTP => THF (M00126)
* Betaine biosynthesis, choline => betaine (M00555)
* Glycine cleavage system (M00621)
